Carnitine shuttle (mitochondrial) in Homo sapiens
Subsystem of Generic genome-scale metabolic model of Homo sapiens (QuantitativeBiology/ai-hackathon-humangem), a genome-scale metabolic model of Homo sapiens. It holds 112 reactions and 7 genes.

- CoA + O-butanoylcarnitine ⇌ butyryl-CoA + L-carnitine in the mitochondria. carnitine O-acetyltransferase (O-butanoylcarnitine) (EC 2.3.1.7), encoded by CRAT or CPT2. PMID 12133002, 4475632, 5810070.
- L-carnitine [cytosol] + O-butanoylcarnitine [mitochondria] ⇌ L-carnitine [mitochondria] + O-butanoylcarnitine [cytosol]. solute carrier (L-carnitine), encoded by SLC25A20. PMID 14598172, 18406340, 6361812, 8132483, 1735445, 1988962, 2351134, 2355017, 7892212.
- L-carnitine [mitochondria] + L-octanoylcarnitine [cytosol] ⇌ L-carnitine [cytosol] + L-octanoylcarnitine [mitochondria]. solute carrier (L-carnitine), encoded by SLC25A20. PMID 14598172, 18406340, 6361812, 8132483, 1735445, 1988962, 2351134, 2355017, 7892212.
- L-carnitine [cytosol] + O-propanoylcarnitine [mitochondria] ⇌ L-carnitine [mitochondria] + O-propanoylcarnitine [cytosol]. solute carrier (L-carnitine), encoded by SLC25A20. PMID 14598172, 18406340, 6361812, 8132483, 1735445, 1988962, 2351134, 2355017, 7892212.
- CoA + L-octanoylcarnitine ⇌ L-carnitine + octanoyl-CoA in the mitochondria. Octanoyl-CoA:L-carnitine O-octanoyltransferase (EC 2.3.1.137), encoded by CROT. PMID 1735445, 1988962, 2355017, 6361812, 7892212.
- L-carnitine [mitochondria] + O-acetylcarnitine [cytosol] → L-carnitine [cytosol] + O-acetylcarnitine [mitochondria]. solute carrier (L-carnitine), encoded by SLC25A20. PMID 14598172, 18406340, 6361812, 8132483, 1735445, 1988962, 2351134, 2355017, 7892212.
- dodecanoylcarnitine [mitochondria] + L-carnitine [cytosol] ⇌ dodecanoylcarnitine [cytosol] + L-carnitine [mitochondria]. solute carrier (dodecanoylcarnitine), encoded by SLC25A20 or SLC22A4.
- CoA + O-acetylcarnitine ⇌ acetyl-CoA + L-carnitine in the mitochondria. Acetyl-CoA:carnitine O-acetyltransferase (EC 2.3.1.7), encoded by CRAT or CPT2. PMID 14598172, 2351134, 6361812, 8132483.
- CoA + O-propanoylcarnitine ⇌ L-carnitine + propanoyl-CoA in the mitochondria. carnitine O-acetyltransferase (O-propanoylcarnitine) (EC 2.3.1.7), encoded by CRAT or CPT2. PMID 12133002, 4475632, 5810070.
- L-carnitine [mitochondria] + malonyl-carnitine [cytosol] → L-carnitine [cytosol] + malonyl-carnitine [mitochondria]. solute carrier (L-carnitine), encoded by SLC22A1 or SLC25A20 or SLC22A4. PMID 14598172, 18406340, 6361812, 8132483, 1735445, 1988962, 2351134, 2355017, 7892212.
- L-carnitine [cytosol] + tridecanoylcarnitine [mitochondria] ⇌ L-carnitine [mitochondria] + tridecanoylcarnitine [cytosol]. solute carrier (L-carnitine), encoded by SLC25A20 or SLC22A4.
- CoA + malonyl-carnitine ⇌ L-carnitine + malonyl-CoA in the mitochondria. palmitoyl-CoA:L-carnitine O-palmitoyltransferase (EC 2.3.1.7), encoded by CRAT or CPT2. PMID 1735445, 1988962, 2355017, 6361812, 7892212.
- CoA + dodecanoylcarnitine ⇌ lauroyl-CoA + L-carnitine in the mitochondria. carnitine O-acetyltransferase (dodecanoylcarnitine) (EC 2.3.1.7), encoded by CRAT or CPT2.
- CoA + tridecanoylcarnitine ⇌ L-carnitine + tridecanoyl-CoA in the mitochondria. carnitine O-acetyltransferase (tridecanoylcarnitine) (EC 2.3.1.7), encoded by CRAT or CPT2.
- L-carnitine [cytosol] + tetradecanoylcarnitine [mitochondria] ⇌ L-carnitine [mitochondria] + tetradecanoylcarnitine [cytosol]. solute carrier (L-carnitine), encoded by SLC22A1 or SLC25A20 or SLC22A4.
- CoA + tetradecanoylcarnitine ⇌ L-carnitine + myristoyl-CoA in the mitochondria. carnitine O-acetyltransferase (tetradecanoylcarnitine) (EC 2.3.1.7), encoded by CRAT or CPT2.
- L-carnitine [cytosol] + tetradecenoylcarnitine(5) [mitochondria] ⇌ L-carnitine [mitochondria] + tetradecenoylcarnitine(5) [cytosol]. solute carrier (L-carnitine), encoded by SLC22A1 or SLC25A20 or SLC22A4.
- (9E)-tetradecenoyl-CoA + L-carnitine ⇌ CoA + tetradecenoylcarnitine(5) in the mitochondria. carnitine O-acetyltransferase ((9E)-tetradecenoyl-CoA) (EC 2.3.1.7), encoded by CRAT or CPT2.
- L-carnitine [cytosol] + tetradecenoylcarnitine(7) [mitochondria] ⇌ L-carnitine [mitochondria] + tetradecenoylcarnitine(7) [cytosol]. solute carrier (L-carnitine), encoded by SLC22A1 or SLC25A20 or SLC22A4.
- (7Z)-tetradecenoyl-CoA + L-carnitine ⇌ CoA + tetradecenoylcarnitine(7) in the mitochondria. carnitine O-acetyltransferase ((7Z)-tetradecenoyl-CoA) (EC 2.3.1.7), encoded by CRAT or CPT2.
- L-carnitine [cytosol] + tetradecenoylcarnitine(9) [mitochondria] ⇌ L-carnitine [mitochondria] + tetradecenoylcarnitine(9) [cytosol]. solute carrier (L-carnitine), encoded by SLC22A1 or SLC25A20 or SLC22A4.
- 5-tetradecenoyl-CoA + L-carnitine ⇌ CoA + tetradecenoylcarnitine(9) in the mitochondria. carnitine O-acetyltransferase (5-tetradecenoyl-CoA) (EC 2.3.1.7), encoded by CRAT or CPT2.
- L-carnitine [cytosol] + pentadecanoylcarnitine [mitochondria] ⇌ L-carnitine [mitochondria] + pentadecanoylcarnitine [cytosol]. solute carrier (L-carnitine), encoded by SLC22A1 or SLC25A20 or SLC22A4.
- CoA + pentadecanoylcarnitine ⇌ L-carnitine + pentadecanoyl-CoA in the mitochondria. carnitine O-acetyltransferase (pentadecanoylcarnitine) (EC 2.3.1.7), encoded by CRAT or CPT2.
- L-carnitine [cytosol] + L-palmitoylcarnitine [mitochondria] ⇌ L-carnitine [mitochondria] + L-palmitoylcarnitine [cytosol]. solute carrier (L-carnitine), encoded by SLC22A1 or SLC25A20 or SLC22A4. PMID 14598172, 18406340, 6361812, 8132483, 1735445, 1988962, 2351134, 2355017, 7892212, 9399886, 10215651, 15107849, 16729965.
- CoA + L-palmitoylcarnitine ⇌ L-carnitine + palmitoyl-CoA in the mitochondria. palmitoyl-CoA:L-carnitine O-palmitoyltransferase (EC 2.3.1.7), encoded by CRAT or CPT2. PMID 1735445, 1988962, 2355017, 6361812, 7892212, 7711730.
- hexadecenoylcarnitine(9) [mitochondria] + L-carnitine [cytosol] ⇌ hexadecenoylcarnitine(9) [cytosol] + L-carnitine [mitochondria]. solute carrier (hexadecenoylcarnitine(9)), encoded by SLC22A1 or SLC25A20 or SLC22A4.
- 7-hexadecenoyl-CoA + L-carnitine ⇌ CoA + hexadecenoylcarnitine(9) in the mitochondria. carnitine O-acetyltransferase (7-hexadecenoyl-CoA) (EC 2.3.1.7), encoded by CRAT or CPT2.
- L-carnitine [cytosol] + palmitoleoyl-carnitine [mitochondria] ⇌ L-carnitine [mitochondria] + palmitoleoyl-carnitine [cytosol]. solute carrier (L-carnitine), encoded by SLC22A1 or SLC25A20 or SLC22A4. PMID 14598172, 18406340, 6361812, 8132483, 1735445, 1988962, 2351134, 2355017, 7892212.
- CoA + palmitoleoyl-carnitine ⇌ L-carnitine + palmitoleoyl-CoA in the mitochondria. palmitoyl-CoA:L-carnitine O-palmitoyltransferase (EC 2.3.1.7), encoded by CRAT or CPT2. PMID 1735445, 1988962, 2355017, 6361812, 7892212.
- heptadecanoylcarnitine [mitochondria] + L-carnitine [cytosol] ⇌ heptadecanoylcarnitine [cytosol] + L-carnitine [mitochondria]. solute carrier (heptadecanoylcarnitine), encoded by SLC25A20 or SLC22A4.
- CoA + heptadecanoylcarnitine ⇌ heptadecanoyl-CoA + L-carnitine in the mitochondria. carnitine O-acetyltransferase (heptadecanoylcarnitine) (EC 2.3.1.7), encoded by CRAT or CPT2.
- heptadecenoylcarnitine(7) [mitochondria] + L-carnitine [cytosol] ⇌ heptadecenoylcarnitine(7) [cytosol] + L-carnitine [mitochondria]. solute carrier (heptadecenoylcarnitine(7)), encoded by SLC22A1 or SLC25A20 or SLC22A4.
- (10Z)-heptadecenoyl-CoA + L-carnitine ⇌ CoA + heptadecenoylcarnitine(7) in the mitochondria. carnitine O-acetyltransferase ((10Z)-heptadecenoyl-CoA) (EC 2.3.1.7), encoded by CRAT or CPT2.
- heptadecenoylcarnitine(8) [mitochondria] + L-carnitine [cytosol] ⇌ heptadecenoylcarnitine(8) [cytosol] + L-carnitine [mitochondria]. solute carrier (heptadecenoylcarnitine(8)), encoded by SLC22A1 or SLC25A20 or SLC22A4.
- 9-heptadecenoyl-CoA + L-carnitine ⇌ CoA + heptadecenoylcarnitine(8) in the mitochondria. carnitine O-acetyltransferase (9-heptadecenoyl-CoA) (EC 2.3.1.7), encoded by CRAT or CPT2.
- L-carnitine [cytosol] + stearoylcarnitine [mitochondria] ⇌ L-carnitine [mitochondria] + stearoylcarnitine [cytosol]. solute carrier (L-carnitine), encoded by SLC25A20 or SLC22A4. PMID 10215651, 15107849, 16729965.
- CoA + stearoylcarnitine ⇌ L-carnitine + stearoyl-CoA in the mitochondria. carnitine O-acetyltransferase (stearoylcarnitine) (EC 2.3.1.7), encoded by CRAT or CPT2.
- L-carnitine [cytosol] + octadecenoylcarnitine(5) [mitochondria] ⇌ L-carnitine [mitochondria] + octadecenoylcarnitine(5) [cytosol]. solute carrier (L-carnitine), encoded by SLC22A1 or SLC25A20 or SLC22A4.
- (13Z)-octadecenoyl-CoA + L-carnitine ⇌ CoA + octadecenoylcarnitine(5) in the mitochondria. carnitine O-acetyltransferase ((13Z)-octadecenoyl-CoA) (EC 2.3.1.7), encoded by CRAT or CPT2.
- L-carnitine [cytosol] + (11Z)-octadecenoylcarnitine [mitochondria] ⇌ L-carnitine [mitochondria] + (11Z)-octadecenoylcarnitine [cytosol]. solute carrier (L-carnitine), encoded by SLC22A1 or SLC25A20 or SLC22A4.
- CoA + (11Z)-octadecenoylcarnitine ⇌ cis-vaccenoyl-CoA + L-carnitine in the mitochondria. carnitine O-acetyltransferase (octadecenoylcarnitine(7)) (EC 2.3.1.7), encoded by CRAT or CPT2.
- L-carnitine [cytosol] + L-oleoylcarnitine [mitochondria] ⇌ L-carnitine [mitochondria] + L-oleoylcarnitine [cytosol]. solute carrier (L-carnitine), encoded by SLC22A1 or SLC25A20 or SLC22A4. PMID 14598172, 18406340, 6361812, 8132483, 1735445, 1988962, 2351134, 2355017, 7892212.
- CoA + L-oleoylcarnitine ⇌ L-carnitine + oleoyl-CoA in the mitochondria. carnitine O-acetyltransferase (L-oleoylcarnitine) (EC 2.3.1.7), encoded by CRAT or CPT2. PMID 1735445, 1988962, 2355017, 6361812, 7892212.
- (9E)-octadecenoylcarnitine [cytosol] + L-carnitine [mitochondria] ⇌ (9E)-octadecenoylcarnitine [mitochondria] + L-carnitine [cytosol]. solute carrier ((9E)-octadecenoylcarnitine), encoded by SLC22A1 or SLC25A20 or SLC22A4.
- (9E)-octadecenoyl-CoA + L-carnitine ⇌ (9E)-octadecenoylcarnitine + CoA in the mitochondria. carnitine O-acetyltransferase ((9E)-octadecenoyl-CoA) (EC 2.3.1.7), encoded by CRAT or CPT2.
- L-carnitine [cytosol] + (7Z)-octadecenoylcarnitine [mitochondria] ⇌ L-carnitine [mitochondria] + (7Z)-octadecenoylcarnitine [cytosol]. solute carrier (L-carnitine), encoded by SLC22A1 or SLC25A20 or SLC22A4.
- (7Z)-octadecenoyl-CoA + L-carnitine ⇌ CoA + (7Z)-octadecenoylcarnitine in the mitochondria. carnitine O-acetyltransferase ((7Z)-octadecenoyl-CoA) (EC 2.3.1.7), encoded by CRAT or CPT2.
- (6Z,9Z)-octadecadienoylcarnitine [cytosol] + L-carnitine [mitochondria] ⇌ (6Z,9Z)-octadecadienoylcarnitine [mitochondria] + L-carnitine [cytosol]. solute carrier ((6Z,9Z)-octadecadienoylcarnitine), encoded by SLC22A1 or SLC25A20 or SLC22A4.
- (6Z,9Z)-octadecadienoyl-CoA + L-carnitine ⇌ (6Z,9Z)-octadecadienoylcarnitine + CoA in the mitochondria. carnitine O-acetyltransferase ((6Z,9Z)-octadecadienoyl-CoA) (EC 2.3.1.7), encoded by CRAT or CPT2.
- L-carnitine [cytosol] + nonadecanoylcarnitine [mitochondria] ⇌ L-carnitine [mitochondria] + nonadecanoylcarnitine [cytosol]. solute carrier (L-carnitine), encoded by SLC25A20 or SLC22A4.
- CoA + nonadecanoylcarnitine ⇌ L-carnitine + nonadecanoyl-CoA in the mitochondria. carnitine O-acetyltransferase (nonadecanoylcarnitine) (EC 2.3.1.7), encoded by CRAT or CPT2.
- eicosanoylcarnitine [mitochondria] + L-carnitine [cytosol] ⇌ eicosanoylcarnitine [cytosol] + L-carnitine [mitochondria]. solute carrier (eicosanoylcarnitine), encoded by SLC22A1 or SLC25A20 or SLC22A4.
- CoA + eicosanoylcarnitine ⇌ eicosanoyl-CoA + L-carnitine in the mitochondria. carnitine O-acetyltransferase (eicosanoylcarnitine) (EC 2.3.1.7), encoded by CRAT or CPT2.
- eicosenoylcarnitine(7) [mitochondria] + L-carnitine [cytosol] ⇌ eicosenoylcarnitine(7) [cytosol] + L-carnitine [mitochondria]. solute carrier (eicosenoylcarnitine(7)), encoded by SLC22A1 or SLC25A20 or SLC22A4.
- (13Z)-eicosenoyl-CoA + L-carnitine ⇌ CoA + eicosenoylcarnitine(7) in the mitochondria. carnitine O-acetyltransferase ((13Z)-eicosenoyl-CoA) (EC 2.3.1.7), encoded by CRAT or CPT2.
- eicosenoylcarnitine(9) [mitochondria] + L-carnitine [cytosol] ⇌ eicosenoylcarnitine(9) [cytosol] + L-carnitine [mitochondria]. solute carrier (eicosenoylcarnitine(9)), encoded by SLC22A1 or SLC25A20 or SLC22A4.
- (11Z)-eicosenoyl-CoA + L-carnitine ⇌ CoA + eicosenoylcarnitine(9) in the mitochondria. carnitine O-acetyltransferase ((11Z)-eicosenoyl-CoA) (EC 2.3.1.7), encoded by CRAT or CPT2.
- eicosenoylcarnitine(11) [mitochondria] + L-carnitine [cytosol] ⇌ eicosenoylcarnitine(11) [cytosol] + L-carnitine [mitochondria]. solute carrier (eicosenoylcarnitine(11)), encoded by SLC22A1 or SLC25A20 or SLC22A4.
- 9-eicosenoyl-CoA + L-carnitine ⇌ CoA + eicosenoylcarnitine(11) in the mitochondria. carnitine O-acetyltransferase (9-eicosenoyl-CoA) (EC 2.3.1.7), encoded by CRAT or CPT2.
- (8Z,11Z)-eicosadienoylcarnitine [cytosol] + L-carnitine [mitochondria] ⇌ (8Z,11Z)-eicosadienoylcarnitine [mitochondria] + L-carnitine [cytosol]. solute carrier ((8Z,11Z)-eicosadienoylcarnitine), encoded by SLC22A1 or SLC25A20 or SLC22A4.
- (8Z,11Z)-eicosadienoyl-CoA + L-carnitine ⇌ (8Z,11Z)-eicosadienoylcarnitine + CoA in the mitochondria. carnitine O-acetyltransferase ((8Z,11Z)-eicosadienoyl-CoA) (EC 2.3.1.7), encoded by CRAT or CPT2.
- (5Z,8Z,11Z)-eicosatrienoylcarnitine [cytosol] + L-carnitine [mitochondria] ⇌ (5Z,8Z,11Z)-eicosatrienoylcarnitine [mitochondria] + L-carnitine [cytosol]. solute carrier ((5Z,8Z,11Z)-eicosatrienoylcarnitine), encoded by SLC22A1 or SLC25A20 or SLC22A4.
- (5Z,8Z,11Z)-eicosatrienoyl-CoA + L-carnitine ⇌ (5Z,8Z,11Z)-eicosatrienoylcarnitine + CoA in the mitochondria. carnitine O-acetyltransferase ((5Z,8Z,11Z)-eicosatrienoyl-CoA) (EC 2.3.1.7), encoded by CRAT or CPT2.
- heneicosanoylcarnitine [mitochondria] + L-carnitine [cytosol] ⇌ heneicosanoylcarnitine [cytosol] + L-carnitine [mitochondria]. solute carrier (heneicosanoylcarnitine), encoded by SLC22A1 or SLC25A20 or SLC22A4.
- CoA + heneicosanoylcarnitine ⇌ heneicosanoyl-CoA + L-carnitine in the mitochondria. carnitine O-acetyltransferase (heneicosanoylcarnitine) (EC 2.3.1.7), encoded by CRAT or CPT2.
- docosanoylcarnitine [mitochondria] + L-carnitine [cytosol] ⇌ docosanoylcarnitine [cytosol] + L-carnitine [mitochondria]. solute carrier (docosanoylcarnitine), encoded by SLC22A1 or SLC25A20 or SLC22A4.
- CoA + docosanoylcarnitine ⇌ docosanoyl-CoA + L-carnitine in the mitochondria. carnitine O-acetyltransferase (docosanoylcarnitine) (EC 2.3.1.7), encoded by CRAT or CPT2.
- docosenoylcarnitine [mitochondria] + L-carnitine [cytosol] ⇌ docosenoylcarnitine [cytosol] + L-carnitine [mitochondria]. solute carrier (docosenoylcarnitine), encoded by SLC22A1 or SLC25A20 or SLC22A4.
- (13Z)-docosenoyl-CoA + L-carnitine ⇌ CoA + docosenoylcarnitine in the mitochondria. carnitine O-acetyltransferase ((13Z)-docosenoyl-CoA) (EC 2.3.1.7), encoded by CRAT or CPT2.
- docosenoylcarnitine(11) [mitochondria] + L-carnitine [cytosol] ⇌ docosenoylcarnitine(11) [cytosol] + L-carnitine [mitochondria]. solute carrier (docosenoylcarnitine(11)), encoded by SLC22A1 or SLC25A20 or SLC22A4.
- (11Z)-docosenoyl-CoA + L-carnitine ⇌ CoA + docosenoylcarnitine(11) in the mitochondria. carnitine O-acetyltransferase ((11Z)-docosenoyl-CoA) (EC 2.3.1.7), encoded by CRAT or CPT2.
- L-carnitine [cytosol] + octadecatrienoylcarnitine [mitochondria] ⇌ L-carnitine [mitochondria] + octadecatrienoylcarnitine [cytosol]. solute carrier (L-carnitine), encoded by SLC22A1 or SLC25A20 or SLC22A4.
- CoA + octadecatrienoylcarnitine ⇌ L-carnitine + linolenoyl-CoA in the mitochondria. carnitine O-acetyltransferase (octadecatrienoylcarnitine) (EC 2.3.1.7), encoded by CRAT or CPT2.
- (6Z,9Z,12Z,15Z)-octadecatetraenoylcarnitine [cytosol] + L-carnitine [mitochondria] ⇌ (6Z,9Z,12Z,15Z)-octadecatetraenoylcarnitine [mitochondria] + L-carnitine [cytosol]. solute carrier ((6Z,9Z,12Z,15Z)-octadecatetraenoylcarnitine), encoded by SLC22A9 or SLC22A1 or SLC25A20 or SLC22A4.
- (6Z,9Z,12Z,15Z)-octadecatetraenoyl-CoA + L-carnitine ⇌ (6Z,9Z,12Z,15Z)-octadecatetraenoylcarnitine + CoA in the mitochondria. carnitine O-acetyltransferase ((6Z,9Z,12Z,15Z)-octadecatetraenoyl-CoA) (EC 2.3.1.7), encoded by CRAT or CPT2.
- (8Z,11Z,14Z,17Z)-eicosatetraenoylcarnitine [cytosol] + L-carnitine [mitochondria] ⇌ (8Z,11Z,14Z,17Z)-eicosatetraenoylcarnitine [mitochondria] + L-carnitine [cytosol]. solute carrier ((8Z,11Z,14Z,17Z)-eicosatetraenoylcarnitine), encoded by SLC22A1 or SLC25A20 or SLC22A4.
- (8Z,11Z,14Z,17Z)-eicosatetraenoyl-CoA + L-carnitine ⇌ (8Z,11Z,14Z,17Z)-eicosatetraenoylcarnitine + CoA in the mitochondria. carnitine O-acetyltransferase ((8Z,11Z,14Z,17Z)-eicosatetraenoyl-CoA) (EC 2.3.1.7), encoded by CRAT or CPT2.
- (5Z,8Z,11Z,14Z,17Z)-eicosapentaenoylcarnitine [cytosol] + L-carnitine [mitochondria] ⇌ (5Z,8Z,11Z,14Z,17Z)-eicosapentaenoylcarnitine [mitochondria] + L-carnitine [cytosol]. solute carrier ((5Z,8Z,11Z,14Z,17Z)-eicosapentaenoylcarnitine), encoded by SLC22A1 or SLC25A20 or SLC22A4.
- (5Z,8Z,11Z,14Z,17Z)-eicosapentaenoyl-CoA + L-carnitine ⇌ (5Z,8Z,11Z,14Z,17Z)-eicosapentaenoylcarnitine + CoA in the mitochondria. carnitine O-acetyltransferase ((5Z,8Z,11Z,14Z,17Z)-eicosapentaenoyl-CoA) (EC 2.3.1.7), encoded by CRAT or CPT2.
- (7Z,10Z,13Z,16Z,19Z)-docosapentaenoylcarnitine [cytosol] + L-carnitine [mitochondria] ⇌ (7Z,10Z,13Z,16Z,19Z)-docosapentaenoylcarnitine [mitochondria] + L-carnitine [cytosol]. solute carrier ((7Z,10Z,13Z,16Z,19Z)-docosapentaenoylcarnitine), encoded by SLC22A1 or SLC25A20 or SLC22A4.
- (7Z,10Z,13Z,16Z,19Z)-docosapentaenoyl-CoA + L-carnitine ⇌ (7Z,10Z,13Z,16Z,19Z)-docosapentaenoylcarnitine + CoA in the mitochondria. carnitine O-acetyltransferase ((7Z,10Z,13Z,16Z,19Z)-docosapentaenoyl-CoA) (EC 2.3.1.7), encoded by CRAT or CPT2.
- docosahexaenoylcarnitine [mitochondria] + L-carnitine [cytosol] ⇌ docosahexaenoylcarnitine [cytosol] + L-carnitine [mitochondria]. solute carrier (docosahexaenoylcarnitine), encoded by SLC22A1 or SLC25A20 or SLC22A4.
- (4Z,7Z,10Z,13Z,16Z,19Z)-docosahexaenoyl-CoA + L-carnitine ⇌ CoA + docosahexaenoylcarnitine in the mitochondria. carnitine O-acetyltransferase ((4Z,7Z,10Z,13Z,16Z,19Z)-docosahexaenoyl-CoA) (EC 2.3.1.7), encoded by CRAT or CPT2.
- (11Z,14Z,17Z)-eicosatrienoylcarnitine [cytosol] + L-carnitine [mitochondria] ⇌ (11Z,14Z,17Z)-eicosatrienoylcarnitine [mitochondria] + L-carnitine [cytosol]. solute carrier ((11Z,14Z,17Z)-eicosatrienoylcarnitine), encoded by SLC25A20 or SLC22A4. PMID 10215651, 15107849, 16729965.
- (11Z,14Z,17Z)-eicosatrienoyl-CoA + L-carnitine ⇌ (11Z,14Z,17Z)-eicosatrienoylcarnitine + CoA in the mitochondria. carnitine O-acetyltransferase ((11Z,14Z,17Z)-eicosatrienoyl-CoA) (EC 2.3.1.7), encoded by CRAT or CPT2.
- 13,16,19-docosatrienoylcarnitine [cytosol] + L-carnitine [mitochondria] ⇌ 13,16,19-docosatrienoylcarnitine [mitochondria] + L-carnitine [cytosol]. solute carrier (13,16,19-docosatrienoylcarnitine), encoded by SLC22A1 or SLC25A20 or SLC22A4.
- 13,16,19-docosatrienoyl-CoA + L-carnitine ⇌ 13,16,19-docosatrienoylcarnitine + CoA in the mitochondria. carnitine O-acetyltransferase (13,16,19-docosatrienoyl-CoA) (EC 2.3.1.7), encoded by CRAT or CPT2.
- 10,13,16,19-docosatetraenoylcarnitine [cytosol] + L-carnitine [mitochondria] ⇌ 10,13,16,19-docosatetraenoylcarnitine [mitochondria] + L-carnitine [cytosol]. solute carrier (10,13,16,19-docosatetraenoylcarnitine), encoded by SLC22A1 or SLC25A20 or SLC22A4.
- 10,13,16,19-docosatetraenoyl-CoA + L-carnitine ⇌ 10,13,16,19-docosatetraenoylcarnitine + CoA in the mitochondria. carnitine O-acetyltransferase (10,13,16,19-docosatetraenoyl-CoA) (EC 2.3.1.7), encoded by CRAT or CPT2.
- L-carnitine [cytosol] + linoleic-carnitine [mitochondria] ⇌ L-carnitine [mitochondria] + linoleic-carnitine [cytosol]. solute carrier (L-carnitine), encoded by SLC22A9 or SLC22A1 or SLC25A20 or SLC22A4.
- gamma-linolenoylcarnitine [mitochondria] + L-carnitine [cytosol] ⇌ gamma-linolenoylcarnitine [cytosol] + L-carnitine [mitochondria]. solute carrier (gamma-linolenoylcarnitine), encoded by SLC25A20 or SLC22A4.
- CoA + gamma-linolenoylcarnitine ⇌ gamma-linolenoyl-CoA + L-carnitine in the mitochondria. carnitine O-acetyltransferase (gamma-linolenoylcarnitine) (EC 2.3.1.7), encoded by CRAT or CPT2.
- eicosatrienoylcarnitine [mitochondria] + L-carnitine [cytosol] ⇌ eicosatrienoylcarnitine [cytosol] + L-carnitine [mitochondria]. solute carrier (eicosatrienoylcarnitine), encoded by SLC22A1 or SLC25A20 or SLC22A4.
- CoA + eicosatrienoylcarnitine ⇌ dihomo-gamma-linolenoyl-CoA + L-carnitine in the mitochondria. carnitine O-acetyltransferase (eicosatrienoylcarnitine) (EC 2.3.1.7), encoded by CRAT or CPT2.
- arachidonyl-carnitine [mitochondria] + L-carnitine [cytosol] ⇌ arachidonyl-carnitine [cytosol] + L-carnitine [mitochondria]. solute carrier (arachidonyl-carnitine), encoded by SLC22A1 or SLC25A20 or SLC22A4.
- arachidonyl-carnitine + CoA ⇌ arachidonoyl-CoA + L-carnitine in the mitochondria. palmitoyl-CoA:L-carnitine O-palmitoyltransferase (EC 2.3.1.7), encoded by CRAT or CPT2.
- L-carnitine [cytosol] + docosatetraenoylcarnitine [mitochondria] ⇌ L-carnitine [mitochondria] + docosatetraenoylcarnitine [cytosol]. solute carrier (L-carnitine), encoded by SLC25A20 or SLC22A4.
- (7Z,10Z,13Z,16Z)-docosatetraenoyl-CoA + L-carnitine ⇌ CoA + docosatetraenoylcarnitine in the mitochondria. carnitine O-acetyltransferase ((7Z,10Z,13Z,16Z)-docosatetraenoyl-CoA) (EC 2.3.1.7), encoded by CRAT or CPT2.
- (4Z,7Z,10Z,13Z,16Z)-docosapentaenoylcarnitine [cytosol] + L-carnitine [mitochondria] ⇌ (4Z,7Z,10Z,13Z,16Z)-docosapentaenoylcarnitine [mitochondria] + L-carnitine [cytosol]. solute carrier ((4Z,7Z,10Z,13Z,16Z)-docosapentaenoylcarnitine), encoded by SLC22A1 or SLC25A20 or SLC22A4.
- (4Z,7Z,10Z,13Z,16Z)-docosapentaenoyl-CoA + L-carnitine ⇌ (4Z,7Z,10Z,13Z,16Z)-docosapentaenoylcarnitine + CoA in the mitochondria. carnitine O-acetyltransferase ((4Z,7Z,10Z,13Z,16Z)-docosapentaenoyl-CoA) (EC 2.3.1.7), encoded by CRAT or CPT2.
- eicosadienoylcarnitine [mitochondria] + L-carnitine [cytosol] ⇌ eicosadienoylcarnitine [cytosol] + L-carnitine [mitochondria]. solute carrier (eicosadienoylcarnitine), encoded by SLC22A1 or SLC25A20 or SLC22A4.
- (11Z,14Z)-eicosadienoyl-CoA + L-carnitine ⇌ CoA + eicosadienoylcarnitine in the mitochondria. carnitine O-acetyltransferase ((11Z,14Z)-eicosadienoyl-CoA) (EC 2.3.1.7), encoded by CRAT or CPT2.
- (13Z,16Z)-docosadienoylcarnitine [cytosol] + L-carnitine [mitochondria] ⇌ (13Z,16Z)-docosadienoylcarnitine [mitochondria] + L-carnitine [cytosol]. solute carrier ((13Z,16Z)-docosadienoylcarnitine), encoded by SLC22A9 or SLC22A1 or SLC25A20 or SLC22A4.
- (13Z,16Z)-docosadienoyl-CoA + L-carnitine ⇌ (13Z,16Z)-docosadienoylcarnitine + CoA + H+ in the mitochondria. carnitine O-acetyltransferase ((13Z,16Z)-docosadienoyl-CoA) (EC 2.3.1.7), encoded by CRAT or CPT2.
- 10,13,16-docosatrienoylcarnitine [cytosol] + L-carnitine [mitochondria] ⇌ 10,13,16-docosatrienoylcarnitine [mitochondria] + L-carnitine [cytosol]. solute carrier (10,13,16-docosatrienoylcarnitine), encoded by SLC22A9 or SLC22A1 or SLC25A20 or SLC22A4.
- 10,13,16-docosatrienoyl-CoA + L-carnitine ⇌ 10,13,16-docosatrienoylcarnitine + CoA in the mitochondria. carnitine O-acetyltransferase (10,13,16-docosatrienoyl-CoA) (EC 2.3.1.7), encoded by CRAT or CPT2.
- 4,8-dimethylnonanoylcarnitine [cytosol] + L-carnitine [mitochondria] ⇌ 4,8-dimethylnonanoylcarnitine [mitochondria] + L-carnitine [cytosol]. 4,8-dimethylnonanoylcarnitine to 4,8-dimethylnonanoylcarnitine conversion, no gene assigned.
- 4(R),8-dimethyl-nonanoyl-CoA + L-carnitine ⇌ 4,8-dimethylnonanoylcarnitine + CoA in the mitochondria. 4(R),8-dimethyl-nonanoyl-CoA to 4,8-dimethylnonanoylcarnitine conversion, no gene assigned.
- 2,6-dimethylheptanoyl-carnitine [cytosol] + L-carnitine [mitochondria] ⇌ 2,6-dimethylheptanoyl-carnitine [mitochondria] + L-carnitine [cytosol]. 2,6-dimethylheptanoyl-carnitine to 2,6-dimethylheptanoyl-carnitine conversion, no gene assigned.
- 2(S),6-dimethyl-heptanoyl-CoA + L-carnitine ⇌ 2,6-dimethylheptanoyl-carnitine + CoA in the mitochondria. 2(S),6-dimethyl-heptanoyl-CoA to 2,6-dimethylheptanoyl-carnitine conversion, no gene assigned.
- CoA + linoleic-carnitine → L-carnitine + linoleoyl-CoA in the mitochondria. carnitine O-acetyltransferase (linoleic-carnitine) (EC 2.3.1.7), encoded by CRAT or CPT2.